SRR9205699.asm1 (Gibbons-Lab/2021_microbiome_course_data): Cofactor and Prosthetic Group Biosynthesis
Organism: an organism or community that the file does not name
90 reactions and 77 genes.
The model file names no subsystems; reactions are grouped by the subsystem or pathway that their identifiers have in BiGG, VMH, KEGG or MetaCyc, so a group may be only a fragment of its pathway.

reaction | equation | compartment | EC | gene rule | PMID
4-aminobenzoate synthase | 4-amino-4-deoxychorismate -> 4-Aminobenzoate + H+ + Pyruvate | cytosol | 4.1.3.38 | k141_23_87 or k141_60_31 | -
Dihydropteroate synthase | 4-Aminobenzoate + 6-hydroxymethyl-dihydropterin pyrophosphate -> Dihydropteroate + Diphosphate | cytosol | 2.5.1.15 | k141_34_204 | -
Dihydrofolate synthase | ATP + Dihydropteroate + L-Glutamate -> ADP + 7,8-Dihydrofolate + H+ + Phosphate | cytosol | 6.3.2.12, 6.3.2.17 | k141_42_47 | -
Dihydrofolate reductase | 7,8-Dihydrofolate + H+ + NADPH <-> NADP+ + 5,6,7,8-Tetrahydrofolate | cytosol | 1.5.1.3 | k141_1_100 or k141_1_101 or k141_31_57 or k141_34_204 | -
1-deoxy-D-xylulose 5-phosphate synthase | Glyceraldehyde 3-phosphate + H+ + Pyruvate -> CO2 + 1-deoxy-D-xylulose 5-phosphate | cytosol | 2.2.1.7 | k141_42_159 | -
1-deoxy-D-xylulose reductoisomerase | 1-deoxy-D-xylulose 5-phosphate + H+ + NADPH -> 2-C-methyl-D-erythritol 4-phosphate + NADP+ | cytosol | 1.1.1.267 | k141_34_190 | -
2-C-methyl-D-erythritol 4-phosphate cytidylyltransferase | 2-C-methyl-D-erythritol 4-phosphate + CTP + H+ -> 4-(cytidine 5'-diphospho)-2-C-methyl-D-erythritol + Diphosphate | cytosol | 2.7.7.60 | k141_45_20 | -
4-(cytidine 5'-diphospho)-2-C-methyl-D-erythritol kinase | 4-(cytidine 5'-diphospho)-2-C-methyl-D-erythritol + ATP -> 2-phospho-4-(cytidine 5'-diphospho)-2-C-methyl-D-erythritol + ADP + H+ | cytosol | 2.7.1.148 | k141_45_37 | -
2-C-methyl-D-erythritol 2,4-cyclodiphosphate synthase | 2-phospho-4-(cytidine 5'-diphospho)-2-C-methyl-D-erythritol -> 2-C-methyl-D-erythritol 2,4-cyclodiphosphate + CMP | cytosol | 4.6.1.12 | k141_47_19 | -
2C-methyl-D-erythritol 2,4 cyclodiphosphate dehydratase | 2-C-methyl-D-erythritol 2,4-cyclodiphosphate + NADH -> 1-hydroxy-2-methyl-2-(E)-butenyl 4-diphosphate + H2O + NAD+ | cytosol | - | k141_42_126 | -
1-hydroxy-2-methyl-2-(E)-butenyl 4-diphosphate reductase (dmpp) | 1-hydroxy-2-methyl-2-(E)-butenyl 4-diphosphate + H+ + NADH -> Dimethylallyl diphosphate + H2O + NAD+ | cytosol | 1.17.1.2 | k141_42_345 or k141_42_42 | -
Dimethylallyltranstransferase | Dimethylallyl diphosphate + Isopentenyl diphosphate -> Geranyl diphosphate + Diphosphate | cytosol | 2.5.1.1 | k141_23_297 or k141_42_117 | -
Geranyltranstransferase | Geranyl diphosphate + Isopentenyl diphosphate -> Farnesyl diphosphate + Diphosphate | cytosol | 2.5.1.10 | k141_23_297 or k141_42_117 or k141_59_16 | -
Octaprenyl pyrophosphate synthase | Farnesyl diphosphate + 5 Isopentenyl diphosphate -> All-trans-Octaprenyl diphosphate + 5 Diphosphate | cytosol | 2.5.1.90 | k141_23_297 | -
1,4-dihydroxy-2-naphthoate octaprenyltransferase | 1,4-Dihydroxy-2-naphthoate + H+ + All-trans-Octaprenyl diphosphate -> 2-Demethylmenaquinol 8 + CO2 + Diphosphate | cytosol | 2.5.1.74 | k141_23_307 and k141_47_182 | -
S-adenosylmethione:2-demthylmenaquinole methyltransferase (menaquinone 8) | 2-Demethylmenaquinol 8 + S-Adenosyl-L-methionine -> S-Adenosyl-L-homocysteine + H+ + Menaquinol 8 | cytosol | 2.1.1.163 | k141_23_404 | -
Hydroxybenzoate octaprenyltransferase | 4-Hydroxybenzoate + All-trans-Octaprenyl diphosphate -> 3-Octaprenyl-4-hydroxybenzoate + Diphosphate | cytosol | 2.5.1.39 | k141_47_182 | -
Octaprenyl-hydroxybenzoate decarboxylase | 3-Octaprenyl-4-hydroxybenzoate + H+ -> 2-Octaprenylphenol + CO2 | cytosol | 4.1.1.98 | k141_14_23 or k141_23_307 | -
2-Octaprenylphenol hydroxylase | 2-Octaprenylphenol + 0.5 O2 -> 2-Octaprenyl-6-hydroxyphenol | cytosol | - | - | -
Undecaprenyl diphosphate synthase | Farnesyl diphosphate + 8 Isopentenyl diphosphate + H+ -> 8 Diphosphate + Undecaprenyl diphosphate | cytosol | 2.5.1.31 | k141_59_16 or (k141_23_297 and k141_59_16) | -
1-hydroxy-2-methyl-2-(E)-butenyl 4-diphosphate reductase (ipdp) | 1-hydroxy-2-methyl-2-(E)-butenyl 4-diphosphate + H+ + NADH -> H2O + Isopentenyl diphosphate + NAD+ | cytosol | 1.17.1.2 | k141_42_345 or k141_42_42 | -
Pyridoxine 5'-phosphate synthase | 1-deoxy-D-xylulose 5-phosphate + NAD+ + O-Phospho-4-hydroxy-L-threonine -> CO2 + 2 H2O + H+ + NADH + Pyridoxine 5'-phosphate + Phosphate | cytosol | - | k141_42_332 or k141_59_14 | -
Pyridoxine 5'-phosphate oxidase (anaerboic | NAD+ + Pyridoxine 5'-phosphate -> H+ + NADH + Pyridoxal 5'-phosphate | cytosol | - | - | -
D-alanine transaminase | D-Alanine + Pyridoxal 5'-phosphate -> Pyridoxamine 5'-phosphate + Pyruvate | cytosol | - | k141_31_58 | -
Alanine transaminase | L-Alanine + Pyridoxal 5'-phosphate -> Pyridoxamine 5'-phosphate + Pyruvate | cytosol | - | k141_31_58 | -
Pyridoxal 5-phosphate synthase | Glyceraldehyde 3-phosphate + L-Glutamine + D-Ribulose 5-phosphate <-> L-Glutamate + 3 H2O + H+ + Phosphate + Pyridoxal 5'-phosphate | cytosol | 4.3.3.6 | - | -
Glutamyl-tRNA synthetase | ATP + L-Glutamate + TRNA (Glu) -> AMP + L-Glutamyl-tRNA(Glu) + Diphosphate | cytosol | 6.1.1.17, 6.1.1.24 | k141_19_14 or k141_45_140 | -
Glutamyl-tRNA reductase | L-Glutamyl-tRNA(Glu) + H+ + NADPH -> L-Glutamate 1-semialdehyde + NADP+ + TRNA (Glu) | cytosol | 1.2.1.70 | - | -
GSEALD | L-Glutamate 1-semialdehyde + H2O + NADP+ -> L-Glutamate + 2 H+ + NADPH | cytosol | - | - | -
O-Phospho-4-hydroxy-L-threonine:2-oxoglutarate aminotransferase | L-Glutamate + 2-Oxo-3-hydroxy-4-phosphobutanoate <-> 2-Oxoglutarate + O-Phospho-4-hydroxy-L-threonine | cytosol | 2.6.1.52 | k141_47_93 | -
2-succinyl-5-enolpyruvyl-6-hydroxy-3-cyclohexene-1-carboxylate synthase | 2-Oxoglutarate + H+ + Isochorismate -> 2-succinyl-5-enolpyruvyl-6-hydroxy-3-cyclohexene-1-carboxylate + CO2 | cytosol | 2.2.1.9 | - | -
2-succinyl-6-hydroxy-2,4-cyclohexadiene 1-carboxylate synthase | 2-succinyl-5-enolpyruvyl-6-hydroxy-3-cyclohexene-1-carboxylate -> 2-Succinyl-6-hydroxy-2,4-cyclohexadiene-1-carboxylate + Pyruvate | cytosol | 4.2.99.20 | k141_59_25 | -
O-succinylbenzoate-CoA synthase | 2-Succinyl-6-hydroxy-2,4-cyclohexadiene-1-carboxylate -> H2O + O-Succinylbenzoate | cytosol | 4.2.1.113 | - | -
O-succinylbenzoate-CoA ligase | ATP + CoA + O-Succinylbenzoate -> AMP + Diphosphate + O-Succinylbenzoyl-CoA | cytosol | 6.2.1.26 | k141_47_180 | -
Naphthoate synthase | O-Succinylbenzoyl-CoA -> CoA + 1,4-Dihydroxy-2-naphthoate | cytosol | 4.1.3.36 | - | -
4-Hydroxy-L-threonine synthase | H2O + O-Phospho-4-hydroxy-L-threonine -> 4-Hydroxy-L-threonine + Phosphate | cytosol | 4.2.3.1 | k141_67_33 | -
Thiazole phosphate synthesis | ATP + L-Cysteine + 1-deoxy-D-xylulose 5-phosphate + L-Tyrosine -> 4-Hydroxy-benzyl alcohol + 4-Methyl-5-(2-phosphoethyl)-thiazole + L-Alanine + AMP + CO2 + H2O + H+ + Diphosphate | cytosol | - | - | -
Thiamine-phosphate diphosphorylase | 2-Methyl-4-amino-5-hydroxymethylpyrimidine diphosphate + 4-Methyl-5-(2-phosphoethyl)-thiazole + H+ -> Diphosphate + Thiamin monophosphate | cytosol | 2.5.1.3 | - | -
Thiamine-phosphate kinase | ATP + Thiamin monophosphate -> ADP + Thiamine diphosphate | cytosol | 2.7.4.16 | k141_10_55 or k141_19_41 or k141_42_352 | -
Thiamin pyrophosphatase | H2O + Thiamine diphosphate -> H+ + Phosphate + Thiamin monophosphate | cytosol | 3.6.1.-, 3.6.1.15 | k141_23_102 | -
Aspartate 1-decarboxylase | L-Aspartate + H+ -> Beta-Alanine + CO2 | cytosol | 4.1.1.11, 4.1.1.15 | k141_34_114 or k141_45_12 | -
Pantothenate synthase | Beta-Alanine + ATP + (R)-Pantoate -> AMP + H+ + (R)-Pantothenate + Diphosphate | cytosol | 6.3.2.1 | k141_45_13 | -
Pantothenate kinase | ATP + (R)-Pantothenate -> D-4'-Phosphopantothenate + ADP + H+ | cytosol | 2.7.1.33 | k141_14_36 | -
Phosphopantothenate-cysteine ligase | D-4'-Phosphopantothenate + CTP + L-Cysteine -> N-((R)-4-Phosphopantothenoyl)-L-cysteine + CMP + H+ + Diphosphate | cytosol | 6.3.2.5 | k141_42_393 | -
Phosphopantothenoylcysteine decarboxylase | N-((R)-4-Phosphopantothenoyl)-L-cysteine + H+ -> CO2 + Pantetheine 4'-phosphate | cytosol | 4.1.1.36 | k141_42_393 | -
Pantetheine-phosphate adenylyltransferase | ATP + H+ + Pantetheine 4'-phosphate -> Dephospho-CoA + Diphosphate | cytosol | 2.7.7.3 | k141_66_133 | -
Dephospho-CoA kinase | ATP + Dephospho-CoA -> ADP + CoA + H+ | cytosol | 2.7.1.24 | k141_34_205 | -
L-aspartate oxidase | L-Aspartate + Ubiquinone-8 -> H+ + Iminoaspartate + Ubiquinol-8 | cytosol | - | k141_42_375 | -
Quinolinate synthase | Dihydroxyacetone phosphate + Iminoaspartate -> 2 H2O + Phosphate + Quinolinate | cytosol | 2.5.1.72 | k141_23_90 | -
Nicotinate-nucleotide diphosphorylase (carboxylating) | 2 H+ + 5-Phospho-alpha-D-ribose 1-diphosphate + Quinolinate -> CO2 + Nicotinate D-ribonucleotide + Diphosphate | cytosol | 2.4.2.19 | k141_26_9 | -
L-aspartate oxidase | L-Aspartate + Menaquinone 8 -> H+ + Iminoaspartate + Menaquinol 8 | cytosol | - | k141_42_375 | -
L-aspartate oxidase | L-Aspartate + Fumarate -> H+ + Iminoaspartate + Succinate | cytosol | 1.5.99 | k141_42_375 | -
L-aspartate oxidase | L-Aspartate + O2 -> Hydrogen peroxide + H+ + Iminoaspartate | cytosol | 1.4.3.16 | k141_42_375 | -
Chorismate pyruvate lyase | Chorismate -> 4-Hydroxybenzoate + Pyruvate | cytosol | 4.1.3.40 | - | -
3,4-Dihydroxy-2-butanone-4-phosphate synthase | D-Ribulose 5-phosphate -> 3,4-dihydroxy-2-butanone 4-phosphate + Formate | cytosol | 4.1.99.12 | k141_47_108 | -
Riboflavin synthase | 4-(1-D-Ribitylamino)-5-aminouracil + 3,4-dihydroxy-2-butanone 4-phosphate -> 6,7-Dimethyl-8-(1-D-ribityl)lumazine + 2 H2O + Phosphate | cytosol | 2.5.1.78, 2.5.1.9 | k141_42_307 or k141_45_52 or (k141_42_307 and k141_45_52) | -
Riboflavin synthase | 2 6,7-Dimethyl-8-(1-D-ribityl)lumazine -> 4-(1-D-Ribitylamino)-5-aminouracil + Riboflavin C17H20N4O6 | cytosol | 2.5.1.9 | k141_42_307 or k141_45_52 or (k141_42_307 and k141_45_52) | -
Riboflavin kinase | ATP + Riboflavin C17H20N4O6 -> ADP + FMN C17H19N4O9P + H+ | cytosol | 2.7.1.26 | k141_45_9 or k141_47_225 | -
FMN adenylyltransferase | ATP + FMN C17H19N4O9P + H+ -> FAD + Diphosphate | cytosol | 2.7.7.2 | k141_45_9 or k141_47_225 | -
FMN reductase | FMN C17H19N4O9P + H+ + NADH -> Reduced FMN + NAD+ | cytosol | 1.5.1.-, 1.5.1.36, 1.5.1.39, 1.5.1.41, 1.5.1.42 | k141_23_409 | -
FMN reductase | FMN C17H19N4O9P + H+ + NADPH -> Reduced FMN + NADP+ | cytosol | 1.5.1.-, 1.5.1.38, 1.5.1.39 | k141_23_409 or k141_47_141 | -
Erythrose 4-phosphate dehydrogenase | D-Erythrose 4-phosphate + H2O + NAD+ <-> 4-Phospho-D-erythronate + 2 H+ + NADH | cytosol | 1.2.1.72 | k141_42_494 | -
Erythronate 4-phosphate (4per) dehydrogenase | 4-Phospho-D-erythronate + NAD+ <-> H+ + NADH + 2-Oxo-3-hydroxy-4-phosphobutanoate | cytosol | 1.1.1.290 | k141_1_149 or k141_47_136 | -
GDP diphosphokinase | ATP + GDP -> AMP + H+ + Guanosine 3',5'-bis(diphosphate) | cytosol | 2.7.6.5 | k141_23_351 or k141_47_57 | -
Guanosine-3',5'-bis(diphosphate) 3'-diphosphatase | H2O + Guanosine 3',5'-bis(diphosphate) -> GDP + Diphosphate | cytosol | 3.1.7.2 | k141_47_190 or k141_47_57 | -
Glutathione oxidoreductase | Oxidized glutathione + H+ + NADPH <-> 2 Reduced glutathione + NADP+ | cytosol | 1.8.1.7 | k141_24_1 | -
Glutathione hydralase (periplasmic) | Reduced glutathione + H2O -> Cys Gly + L-Glutamate | periplasm | 3.4.19.13 | - | -
GTP cyclohydrolase I | GTP + H2O -> 2-Amino-4-hydroxy-6-(erythro-1,2,3-trihydroxypropyl)dihydropteridine triphosphate + Formate + H+ | cytosol | 3.5.4.16 | k141_23_101 | -
Dihydroneopterin triphosphate pyrophosphatase | 2-Amino-4-hydroxy-6-(erythro-1,2,3-trihydroxypropyl)dihydropteridine triphosphate + H2O -> Dihydroneopterin monophosphate + H+ + Diphosphate | cytosol | 3.6.1.67 | k141_10_20 or k141_1_181 or k141_42_93 | -
Dihydroneopterin monophosphate dephosphorylase | Dihydroneopterin monophosphate + H2O -> Dihydroneopterin + Phosphate | cytosol | 3.6.1.- | k141_10_20 or k141_19_4 or k141_1_181 or k141_42_93 | -
Dihydroneopterin aldolase reversible | Dihydroneopterin <-> 6-hydroxymethyl dihydropterin + Glycolaldehyde | cytosol | 4.1.2.25 | k141_43_1 | -
6-hydroxymethyl-dihydropterin pyrophosphokinase | 6-hydroxymethyl dihydropterin + ATP -> 6-hydroxymethyl-dihydropterin pyrophosphate + AMP + H+ | cytosol | 2.7.6.3 | k141_23_29 | -
GTP cyclohydrolase II (25drapp) | GTP + 3 H2O -> 2,5-Diamino-6-(ribosylamino)-4-(3H)-pyrimidinone 5'-phosphate + Formate + 2 H+ + Diphosphate | cytosol | 3.5.4.25 | k141_47_108 | -
Diaminohydroxyphosphoribosylaminopryrimidine deaminase (25drapp) | 2,5-Diamino-6-(ribosylamino)-4-(3H)-pyrimidinone 5'-phosphate + H2O + H+ -> 5-Amino-6-(5'-phosphoribosylamino)uracil + Ammonium | cytosol | 3.5.4.26 | - | -
5-amino-6-(5-phosphoribosylamino)uracil reductase | 5-Amino-6-(5'-phosphoribosylamino)uracil + H+ + NADPH -> 5-Amino-6-(5'-phosphoribitylamino)uracil + NADP+ | cytosol | 1.1.1.193 | k141_4_35 | -
Pyrimidine phosphatase | 5-Amino-6-(5'-phosphoribitylamino)uracil + H2O -> 4-(1-D-Ribitylamino)-5-aminouracil + Phosphate | cytosol | 3.1.3.-, 3.1.3.104 | k141_42_307 and k141_45_52 | -
GTP diphosphokinase | ATP + GTP -> AMP + Guanosine 3'-diphosphate 5'-triphosphate + H+ | cytosol | 2.7.6.5 | k141_23_351 or k141_47_57 | -
Guanosine 3'-diphosphate 5'-triphosphate 3'-diphosphatase | Guanosine 3'-diphosphate 5'-triphosphate + H2O -> GTP + Diphosphate | cytosol | 3.1.7.2 | k141_47_190 or k141_47_57 | -
Isochorismate synthase | Chorismate <-> Isochorismate | cytosol | 5.4.4.2 | - | -
L threonine kinase | ATP + L-Threonine -> ADP + H+ + L-Threonine O-3-phosphate | cytosol | 2.7.1.177 | k141_47_35 | -
3-methyl-2-oxobutanoate hydroxymethyltransferase | 3-Methyl-2-oxobutanoate + H2O + 5,10-Methylenetetrahydrofolate -> 2-Dehydropantoate + 5,6,7,8-Tetrahydrofolate | cytosol | 2.1.2.11 | k141_19_17 | -
2-dehydropantoate 2-reductase | 2-Dehydropantoate + H+ + NADPH -> NADP+ + (R)-Pantoate | cytosol | 1.1.1.169 | k141_67_28 | -
NAD diphosphatase | H2O + NAD+ -> AMP + 2 H+ + NMN | cytosol | 3.6.1.22, 3.6.1.9 | k141_34_160 or k141_38_3 | -
Nicotinamide-nucleotide adenylyltransferase | ATP + H+ + NMN -> NAD+ + Diphosphate | cytosol | 2.7.7.1, 2.7.7.18 | k141_47_90 | -
Nicotinamide-nucleotide amidase | H2O + NMN -> Ammonium + Nicotinate D-ribonucleotide | cytosol | 3.5.1.42 | k141_1_151 | -
NAD kinase | ATP + NAD+ -> ADP + H+ + NADP+ | cytosol | 2.7.1.23 | k141_59_15 | -
NAD nucleosidase | H2O + NAD+ -> ADPribose + H+ + Nicotinamide | cytosol | 3.2.2.5, 3.2.2.6, 3.5.1.- | - | -
NAD synthase (nh3) | ATP + Deamino-NAD+ + Ammonium -> AMP + H+ + NAD+ + Diphosphate | cytosol | 6.3.1.5, 6.3.5.1 | k141_10_44 or k141_24_36 | -
4-amino-2-methyl-5-phosphomethylpyrimidine synthetase | 5-amino-1-(5-phospho-D-ribosyl)imidazole + H2O + NAD+ -> 4-Amino-2-methyl-5-phosphomethylpyrimidine + 2 Formate + 3 H+ + NADH | cytosol | - | - | -
Phosphomethylpyrimidine kinase | 4-Amino-2-methyl-5-phosphomethylpyrimidine + ATP -> 2-Methyl-4-amino-5-hydroxymethylpyrimidine diphosphate + ADP | cytosol | 2.7.4.7 | - | -

Genes: k141_67_33, k141_23_87, k141_60_31, k141_31_58, k141_23_404, k141_4_35, k141_34_114, k141_45_12, k141_42_375, k141_45_37, k141_47_108, k141_1_100, k141_1_101, k141_31_57, k141_34_204, k141_42_47, k141_23_307, k141_47_182, k141_43_1, k141_23_297, k141_42_117, k141_42_345, k141_42_42, k141_10_20, k141_19_4, k141_1_181, k141_42_93, k141_34_205, k141_67_28, k141_34_190, k141_42_159, k141_42_494, k141_45_9, k141_47_225, k141_23_409, k141_47_141, k141_23_351, k141_47_57, k141_47_190, k141_19_14, k141_45_140, k141_59_16, k141_24_1, k141_23_101, k141_23_29, k141_47_35, k141_42_126, k141_47_19, k141_45_20, k141_19_17, k141_34_160, k141_38_3, k141_59_15, k141_10_44, k141_24_36, k141_47_90, k141_1_151, k141_26_9, k141_47_93, k141_14_23, k141_45_13, k141_42_332, k141_59_14, k141_1_149, k141_47_136, k141_42_307, k141_45_52, k141_14_36, k141_42_393, k141_66_133, k141_23_90, k141_59_25, k141_47_180, k141_23_102, k141_10_55, k141_19_41, k141_42_352